Model Exported from COBRA Toolbox (hongzhonglu/yeast_GEM_multi_omics_analysis): Fatty acid biosynthesis
Organism: Saccharomyces cerevisiae S288C
23 reactions and 10 genes.

1. acetyl-CoA ACP transacylase
   acetyl-CoA + ACP1 ⇌ acetyl-ACP + CoA  (cytoplasm)
   Genes: ACP1

2. acetyl-CoA carboxylase, reaction
   acetyl-CoA + ATP + bicarbonate → ADP + H+ + malonyl-CoA + phosphate  (cytoplasm)
   Genes: BPL1 and ACC1

3. fatty-acyl-CoA synthase (n-C16:0CoA)
   acetyl-CoA + 21 H+ + 7 malonyl-CoA + 14 NADPH → 7 CO2 + 7 CoA + 7 H2O + 14 NADP(+) + palmitoyl-CoA  (cytoplasm)
   Genes: FAS1 and FAS2

4. fatty-acyl-CoA synthase (n-C18:0CoA)
   acetyl-CoA + 24 H+ + 8 malonyl-CoA + 16 NADPH → 8 CO2 + 8 CoA + 8 H2O + 16 NADP(+) + stearoyl-CoA  (cytoplasm)
   Genes: FAS1 and FAS2

5. fatty-acid--CoA ligase (dodecanoate), ER membrane
   CoA + ATP + laurate ⇌ lauroyl-CoA + AMP + diphosphate  (cytoplasm)
   Genes: FAA1

6. fatty-acid--CoA ligase (tetradecanoate), ER membrane
   CoA + ATP + myristate ⇌ myristoyl-CoA + AMP + diphosphate  (cytoplasm)
   Genes: FAA4 or FAA1

7. fatty-acid--CoA ligase (hexadecanoate), ER membrane
   CoA + ATP + palmitate ⇌ palmitoyl-CoA + AMP + diphosphate  (cytoplasm)
   Genes: FAA4 or FAA1

8. fatty-acid--CoA ligase (hexadecenoate), ER membrane
   CoA + ATP + palmitoleate ⇌ palmitoleoyl-CoA(4-) + AMP + diphosphate  (cytoplasm)
   Genes: FAA4 or FAA1

9. fatty-acid--CoA ligase (octadecanoate), ER membrane
   CoA + ATP + stearate ⇌ stearoyl-CoA + AMP + diphosphate  (cytoplasm)
   Genes: FAA4 or FAA1

10. fatty-acid--CoA ligase (octadecenoate), ER membrane
   CoA + ATP + oleate ⇌ oleoyl-CoA + AMP + diphosphate  (cytoplasm)
   Genes: FAA4 or FAA1

11. fatty-acid--CoA ligase (dodecanoate), lipid particle
   CoA + ATP + laurate ⇌ diphosphate + AMP + lauroyl-CoA  (cytoplasm)
   Genes: FAA1

12. fatty-acid--CoA ligase (tetradecanoate), lipid particle
   CoA + ATP + myristate ⇌ diphosphate + AMP + myristoyl-CoA  (cytoplasm)
   Genes: FAA4 or FAA1

13. fatty-acid--CoA ligase (hexadecanoate), lipid particle
   CoA + ATP + palmitate ⇌ diphosphate + AMP + palmitoyl-CoA  (cytoplasm)
   Genes: FAA4 or FAA1

14. fatty-acid--CoA ligase (hexadecenoate), lipid particle
   CoA + ATP + palmitoleate ⇌ diphosphate + AMP + palmitoleoyl-CoA(4-)  (cytoplasm)
   Genes: FAA4 or FAA1

15. fatty-acid--CoA ligase (octadecanoate), lipid particle
   CoA + ATP + stearate ⇌ diphosphate + AMP + stearoyl-CoA  (cytoplasm)
   Genes: FAA4 or FAA1

16. fatty-acid--CoA ligase (octadecenoate), lipid particle
   CoA + ATP + oleate ⇌ diphosphate + AMP + oleoyl-CoA  (cytoplasm)
   Genes: FAA4 or FAA1

17. fatty-acid--CoA ligase (behenate), ER membrane
   CoA + ATP + behenate ⇌ docosanoyl-CoA + AMP + diphosphate  (cytoplasm)
   Genes: FAT1

18. fatty-acid--CoA ligase (lignoceric acid), ER membrane
   CoA + ATP + lignoceric acid ⇌ tetracosanoyl-CoA + AMP + diphosphate  (cytoplasm)
   Genes: FAT1

19. fatty-acid--CoA ligase (cerotic acid), ER membrane
   CoA + ATP + cerotic acid ⇌ hexacosanoyl-CoA + AMP + diphosphate  (cytoplasm)
   Genes: FAT1

20. fatty-acid--CoA ligase (behenate), lipid particle
   CoA + ATP + behenate ⇌ diphosphate + AMP + docosanoyl-CoA  (cytoplasm)
   Genes: FAT1

21. fatty-acid--CoA ligase (lignoceric acid), lipid particle
   CoA + ATP + lignoceric acid ⇌ diphosphate + AMP + tetracosanoyl-CoA  (cytoplasm)
   Genes: FAT1

22. fatty-acid--CoA ligase (cerotic acid), lipid particle
   CoA + ATP + cerotic acid ⇌ diphosphate + AMP + hexacosanoyl-CoA  (cytoplasm)
   Genes: FAT1

23. long-chain-fatty-acid---CoA ligase
   ATP + CoA + (9Z,12Z)-octadecadienoate → AMP + diphosphate + trans-2,cis-9-octadecadienoyl-CoA  (cytoplasm)
   Genes: FAA1 or FAA2 or FAA4 or FAA3
   Note: metabolites observed in metabolomics data (PR #156)